One subsystem of GCF_916862475 (apachecolab/GEM-Generation-Pipeline), a genome-scale metabolic model of an organism or community that the file does not name: 11 reactions and 16 genes.
The model file names no subsystems; reactions are grouped by the subsystem or pathway that their identifiers have in BiGG, VMH, KEGG or MetaCyc, so a group may be only a fragment of its pathway.

- Hydroxy ethyl Thiamin diphosphate + Lipoamide <=> S-Acetyldihydrolipoamide + Thiamine diphosphate in the cytosol. 2-alpha-Hydroxyethylthiamine diphosphate lipoamide, encoded by WP_228941359.1.
- Acetate + ATP + CoA => Acetyl-CoA + AMP + Diphosphate in the cytosol. Acetyl-CoA synthetase (EC 6.2.1.1), encoded by WP_056903217.1 or WP_228941249.1. Rhea 23176, 23177; KEGG R00235; MetaNetX MNXR95413.
- Acetol cytosol + H+ + NADPH => (S)-Propane-1,2-diol + NADP+ in the cytosol. Aldose reductase (acetol), no gene assigned. MetaNetX MNXR95789.
- ATP [cytosol] + H2O [cytosol] + Sodium [cytosol] => ADP [cytosol] + H+ [cytosol] + Sodium [extracellular space] + Phosphate [cytosol]. Sodium transport out via ABC system (EC 3.6.3.15, 3.6.3.7), encoded by WP_228943430.1. Rhea 14633, 14634; MetaNetX MNXR101802.
- H+ + Oxaloacetate => CO2 + Pyruvate in the cytosol. Oxaloacetate decarboxylase (EC 1.1.1.38, 1.1.1.40, 4.1.1.3), encoded by WP_228941960.1. Rhea 15641, 15642; KEGG R00217; MetaNetX MNXR102097.
- Acetaldehyde + H+ + NADH <=> Ethanol + NAD+ in the cytosol. Alcohol dehydrogenase  reverse rxn  acetaldehyde   ethanol (EC 1.1.1.1, 1.1.1.71), encoded by WP_056863050.1 or WP_056864472.1 or WP_056903115.1. Rhea 25290, 25291; KEGG R00754; MetaNetX MNXR95725.
- Ethanol + NAD+ <=> Acetaldehyde + H+ + NADH in the cytosol. Alcohol dehydrogenase (ethanol) (EC 1.1.1.1, 1.1.1.71), encoded by WP_056864437.1 or WP_056865846.1 or WP_056865852.1 or WP_228942746.1. Rhea 25290, 25291; KEGG R00754; MetaNetX MNXR95725.
- Reduced glutathione + Methylglyoxal => (R)-S-Lactoylglutathione in the cytosol. GLYCS_I, encoded by WP_228943097.1 or WP_228943331.1.
- H2O + (R)-S-Lactoylglutathione => Reduced glutathione + H+ + L-Lactate in the cytosol. GLYCS_II, no gene assigned.
- 2 Ferricytochrome c C42H52FeN8O6S2 + L-Lactate => 2 Ferrocytochrome c C42H53FeN8O6S2 + Pyruvate in the cytosol. L LACD, encoded by WP_228941299.1. MetaNetX MNXR101095.
- L-Lactate <=> D-Lactate in the cytosol. Lactate racemase (EC 5.1.2.1), encoded by WP_228943257.1. Rhea 10960, 10961; KEGG R01450; MetaNetX MNXR101281.

Genes: WP_228941359.1, WP_056903217.1, WP_228941249.1, WP_056863050.1, WP_056864472.1, WP_056903115.1, WP_056864437.1, WP_056865846.1, WP_056865852.1, WP_228942746.1, WP_228943097.1, WP_228943331.1, WP_228941299.1, WP_228943257.1, WP_228943430.1, WP_228941960.1

Subsystem: Pyruvate metabolism